Gut microbiome atlas model msp_0301: Arginine and proline metabolism
Organism: Faecalibacterium prausnitzii 1 (metagenomic species pangenome msp_0301)
18 reactions.
The model file names no subsystems; reactions are grouped by the subsystem or pathway that their identifiers have in BiGG, VMH, KEGG or MetaCyc, so a group may be only a fragment of its pathway.

reaction | equation | compartment | EC | gene rule | PMID
L-Arginine amidinohydrolase | H2O + L-Arginine → Ornithine + Urea | cytosol | 3.5.3.1 | - | -
L-Ornithine carboxy-lyase | Ornithine + H+ → CO2 + Putrescine | cytosol | 4.1.1.17 | - | -
Acetyl-CoA:alkane-alpha,omega-diamine N-acetyltransferase | Acetyl-CoA + Putrescine → CoA + H+ + N-Acetylputrescine | cytosol | 2.3.1.57 | - | -
Carbamoyl-phosphate:L-ornithine carbamoyltransferase | Ornithine + Carbamoylphosphate → Phosphate + 2 H+ + Citrulline | cytosol | 2.1.3.3 | - | -
N2-Acetyl-L-ornithine:L-glutamate N-acetyltransferase | L-Glutamate + N-Acetylornithine ⇌ Ornithine + N-Acetyl-L-glutamate | cytosol | 2.3.1.35 | - | -
ATP:N-acetyl-L-glutamate 5-phosphotransferase | ATP + H+ + N-Acetyl-L-glutamate ⇌ ADP + n-acetylglutamyl-phosphate | cytosol | 2.7.2.8 | - | -
N-Acetyl-L-glutamate-5-semialdehyde:NADP+ 5-oxidoreductase | NADP + Phosphate + 2-Acetamido-5-oxopentanoate ⇌ NADPH + n-acetylglutamyl-phosphate | cytosol | 1.2.1.38 | - | -
L-Arginine carboxy-lyase | L-Arginine + H+ → CO2 + Agmatine | cytosol | 4.1.1.19 | - | -
Agmatine amidinohydrolase | H2O + Agmatine → Urea + Putrescine | cytosol | 3.5.3.11 | - | -
L-Proline:NAD+ 5-oxidoreductase | NAD + L-Proline ⇌ NADH + H+ + 1-Pyrroline-5-carboxylate | cytosol | 1.5.1.2 | - | -
L-Proline:NADP+ 5-oxidoreductase | NADP + L-Proline ⇌ NADPH + H+ + 1-Pyrroline-5-carboxylate | cytosol | 1.5.1.2 | - | -
N2-Acetyl-L-ornithine:2-oxoglutarate aminotransferase | 2-Oxoglutarate + N-Acetylornithine ⇌ L-Glutamate + 2-Acetamido-5-oxopentanoate | cytosol | 2.6.1.11 | - | -
ATP:L-glutamate 5-phosphotransferase | ATP + L-Glutamate + H+ ⇌ ADP + L-Glutamyl 5-phosphate | cytosol | 2.7.2.11 | - | -
L-Glutamate-5-semialdehyde:NADP+ 5-oxidoreductase (phosphorylationg) | NADP + Phosphate + L-Glutamate5-semialdehyde ⇌ NADPH + L-Glutamyl 5-phosphate | cytosol | 1.2.1.41 | - | -
Acetyl-CoA:L-glutamate N-acetyltransferase | Acetyl-CoA + L-Glutamate → CoA + H+ + N-Acetyl-L-glutamate | cytosol | 2.3.1.1 | - | -
4-Guanidinobutanamide amidohydrolase | H2O + 4-Guanidinobutanamide → NH3 + 4-Guanidinobutanoate | cytosol | 3.5.1.4 | - | -
trans-4-Hydroxy-L-proline:NAD+ 5-oxidoreductase | NAD + trans-4-Hydroxy-L-proline ⇌ NADH + H+ + 3-Hydroxy-L-1-pyrroline-5-carboxylate | cytosol | 1.5.1.2, 1.5.1.12 | - | -
trans-4-Hydroxy-L-proline:NADP+ 5-oxidoreductase | NADP + trans-4-Hydroxy-L-proline ⇌ NADPH + H+ + 3-Hydroxy-L-1-pyrroline-5-carboxylate | cytosol | 1.5.1.2, 1.5.1.12 | - | -